Path2Models BMID000000141960: Phenylalanine metabolism
Organism: Xanthomonas campestris pv. campestris (strain ATCC 33913 / NCPPB 528 / LMG 568)
24 reactions and 31 genes.
The model assigns no subsystems; reactions are grouped by the KEGG pathway of their KEGG reaction, so a group may be only a fragment of its pathway. Arrows are two-way because the pipeline did not curate directions.

1. R02601 (MNXR3976_i), EC 4.2.1.-, 4.2.1.80
   H2O + 2-Hydroxy-2,4-pentadienoate ⇌ 4-hydroxy-2-oxopentanoate  (intracellular)
   Genes: XCC0145 or MetaCyc_GIXZ_145_MONOMER

2. 4-hydroxy-2-oxopentanoate pyruvate-lyase (acetaldehyde-forming) (MNXR2997_i), EC 4.1.3.39
   pyruvate + acetaldehyde ⇌ 4-hydroxy-2-oxopentanoate  (intracellular)
   Genes: MetaCyc_GIXZ_3047_MONOMER

3. L-Phenylalanine:2-oxoglutarate aminotransferase (MNXR32168_i), EC 2.6.1.1, 2.6.1.24, 2.6.1.42, 2.6.1.5, 2.6.1.57, 2.6.1.58, 2.6.1.60, 2.6.1.7, 2.6.1.9
   2-oxoglutarate + L-phenylalanine ⇌ keto-phenylpyruvate + L-glutamate  (intracellular)
   Genes: XCC0097 or XCC1569 or XCC1810 or XCC3275 or MetaCyc_GIXZ_97_MONOMER

4. Phenylpyruvate:oxygen oxidoreductase (hydroxylating,decarboxylating) (MNXR4405_i), EC 1.13.11.27
   CO(2) + (2-hydroxyphenyl)acetate ⇌ keto-phenylpyruvate + dioxygen  (intracellular)
   Genes: XCC0436 or MetaCyc_GIXZ_436_MONOMER

5. Phenethylamine:oxygen oxidoreductase (deaminating) (MNXR4149_i), EC 1.4.3.21, 1.4.3.22, 1.4.3.4, 1.4.3.6
   H2O + dioxygen + phenylethylamine ⇌ NH4(+) + hydrogen peroxide + phenylacetaldehyde  (intracellular)
   Genes: XCC3278

6. D-phenylalanine:acceptor oxidoreductase (deaminating) (MNXR59246_i), EC 1.4.99.1
   H2O + D-phenylalanine zwitterion + an oxidized electron acceptor ⇌ NH4(+) + keto-phenylpyruvate + AH2  (intracellular)
   Genes: XCC2580 or XCC3648

7. 2-phenylacetamide amidohydrolase (MNXR706_i), EC 3.5.1.4
   H(+) + H2O + 2-phenylacetamide ⇌ H(+) + NH4(+) + phenylacetate  (intracellular)
   Genes: XCC0924

8. L-phenylalanine:NAD+ oxidoreductase (deaminating) (MNXR7121_i), EC 1.4.1.20, 1.4.1.9
   H2O + NAD(+) + L-phenylalanine ⇌ H(+) + NADH(2-) + NH4(+) + keto-phenylpyruvate  (intracellular)
   Genes: XCC0097 or XCC1569 or XCC1810 or XCC3275

9. trans-cinnamate,NADH:oxygen oxidoreductase (2,3-hydroxylating) (MNXR1169_i), EC 1.14.12.19
   H(+) + NADH(2-) + dioxygen + (2E)-3-phenylprop-2-enoate ⇌ (2E)-3-(cis-5,6-dihydroxycyclohexa-1,3-dien-1-yl)prop-2-enoate + NAD(+)  (intracellular)
   Genes: XCC2771

10. 3-phenylpropanoate,NADH:oxygen oxidoreductase (2,3-hydroxylating) (MNXR4410_i), EC 1.14.12.19
   H(+) + NADH(2-) + 3-phenylpropionate + dioxygen ⇌ 3-(cis-5,6-dihydroxycyclohexa-1,3-dienyl)propanoate + NAD(+)  (intracellular)
   Genes: XCC2771

11. (S)-3-hydroxyacyl-CoA:NAD+ oxidoreductase (MNXR60328_i), EC 1.1.1.157, 1.1.1.35
   H(+) + NADH(2-) + 3-oxoadipyl-CoA(5-) ⇌ 3-hydroxyadipyl-CoA + NAD(+)  (intracellular)
   Genes: XCC1266 or MetaCyc_GIXZ_1265_MONOMER or MetaCyc_GIXZ_1829_MONOMER or MetaCyc_GIXZ_1977_MONOMER

12. (3S)-3-hydroxyacyl-CoA hydro-lyase (MNXR60329_i), EC 4.2.1.17
   H2O + 2,3-didehydroadipoyl-CoA ⇌ 3-hydroxyadipyl-CoA  (intracellular)
   Genes: XCC1266

13. Phenylethylalcohol:NAD+ oxidoreductase (MNXR15084_i), EC 1.1.1.1, 1.1.1.90
   H(+) + NADH(2-) + phenylacetaldehyde ⇌ 2-phenylethanol + NAD(+)  (intracellular)
   Genes: MetaCyc_GIXZ_29_MONOMER or MetaCyc_GIXZ_1212_MONOMER or MetaCyc_GIXZ_2728_MONOMER or MetaCyc_GIXZ_3387_MONOMER or MetaCyc_GIXZ_3473_MONOMER

14. acetaldehyde:NAD+ oxidoreductase (CoA-acetylating) (MNXR353_i), EC 1.2.1.10
   H(+) + NADH(2-) + acetyl-CoA(4-) ⇌ CoA + acetaldehyde + NAD(+)  (intracellular)
   Genes: MetaCyc_GIXZ_808_MONOMER or MetaCyc_GIXZ_1789_MONOMER

15. L-Phenylalanine:oxygen oxidoreductase (deaminating) (MNXR10200_i), EC 1.4.3.2
   H2O + dioxygen + L-phenylalanine ⇌ NH4(+) + keto-phenylpyruvate + hydrogen peroxide  (intracellular)
   Genes: XCC0097 or XCC1569 or XCC1810 or XCC3275

16. L-phenylalanine:pyruvate aminotransferase (MNXR8072_i), EC 2.6.1.58
   pyruvate + L-phenylalanine ⇌ keto-phenylpyruvate + L-alanine zwitterion  (intracellular)
   Genes: XCC0097 or XCC1569 or XCC1810 or XCC3275

17. Phenylacetate:CoA ligase (MNXR4073_i), EC 6.2.1.-, 6.2.1.30
   diphosphate(3-) + AMP + phenylacetyl-CoA(4-) ⇌ CoA + ATP + phenylacetate  (intracellular)

18. L-Phenylalanine,tetrahydrobiopterin:oxygen oxidoreductase (4-hydroxylating) (MNXR4243_i), EC 1.14.16.1
   5,6,7,8-tetrahydrobiopterin + dioxygen + L-phenylalanine ⇌ H2O + D-erythro-7,8-dihydrobiopterin + L-tyrosine zwitterion  (intracellular)
   Genes: XCC0156

19. L-Phenylalanine:oxygen 2-oxidoreductase (decarboxylating) (MNXR59176_i), EC 1.11.1.21, 1.11.1.7
   dioxygen + L-phenylalanine ⇌ CO(2) + 2-phenylacetamide  (intracellular)
   Genes: XCC1205

20. phenylacetyl-CoA:oxygen oxidoreductase (1,2-epoxidizing) (MNXR19040_i), EC 1.14.13.149
   H2O + 2-(1,2-epoxy-1,2-dihydrophenyl)acetyl-CoA + NADP(+) ⇌ H(+) + dioxygen + phenylacetyl-CoA(4-) + NADPH  (intracellular)

21. Succinyl-CoA:acetyl-CoA C-acyltransferase (MNXR209_i), EC 2.3.1.-, 2.3.1.16, 2.3.1.174
   CoA + 3-oxoadipyl-CoA(5-) ⇌ acetyl-CoA(4-) + succinyl-CoA(5-)  (intracellular)
   Genes: XCC0366 or XCC1978

22. 2-oxepin-2(3H)-ylideneacetyl-CoA hydrolyase (MNXR61239_i), EC 3.7.1.16
   H2O + oxepin-CoA ⇌ 3-oxo-5,6-dehydrosuberyl-CoA semialdehyde  (intracellular)

23. 3-oxo-5,6-dehydrosuberyl-CoA semialdehyde:NADP+ oxidoreductase (MNXR61234_i), EC 1.17.1.7
   H2O + 3-oxo-5,6-dehydrosuberyl-CoA semialdehyde + NADP(+) ⇌ 2 H(+) + 3-oxo-5,6-dehydrosuberyl-CoA + NADPH  (intracellular)

24. 2-(1,2-epoxy-1,2-dihydrophenyl)acetyl-CoA isomerase (MNXR19039_i), EC 5.3.3.18
   oxepin-CoA ⇌ 2-(1,2-epoxy-1,2-dihydrophenyl)acetyl-CoA  (intracellular)
   Genes: MetaCyc_GIXZ_1261_MONOMER

Genes: XCC0145, MetaCyc_GIXZ_145_MONOMER, XCC3278, XCC0436, MetaCyc_GIXZ_436_MONOMER, XCC0097, XCC1569, XCC1810, XCC3275, MetaCyc_GIXZ_97_MONOMER, XCC2580, XCC3648, XCC0924, XCC2771, XCC0156, XCC1205, XCC0366, XCC1978, XCC1266, MetaCyc_GIXZ_1265_MONOMER, MetaCyc_GIXZ_1829_MONOMER, MetaCyc_GIXZ_1977_MONOMER, MetaCyc_GIXZ_3047_MONOMER, MetaCyc_GIXZ_1261_MONOMER, MetaCyc_GIXZ_29_MONOMER, MetaCyc_GIXZ_1212_MONOMER, MetaCyc_GIXZ_2728_MONOMER, MetaCyc_GIXZ_3387_MONOMER, MetaCyc_GIXZ_3473_MONOMER, MetaCyc_GIXZ_808_MONOMER, MetaCyc_GIXZ_1789_MONOMER